AGORA2 Helicobacter pylori HP116Bi: Histidine metabolism
Organism: Helicobacter pylori HP116Bi
3 reactions and 4 genes.
Reactions are grouped by the subsystem they have in other AGORA2 strains.

1. Imidazole Acetaldeyde Dehydrogenase, EC 1.2.1.3
   H2O + imidazole-4-acetaldehyde + NAD+ => 2 H+ + imidazol-4-ylacetate + NADH  (cytoplasm)
   Genes: WP_001981381.1

2. iad[c] amidohydrolase, EC 3.5.1.4
   H2O + Indole-3-acetamide => indole-3-acetate + Ammonium  (cytoplasm)
   Genes: HMPREF1437_RS10095

3. Imidazolonepropionase, EC 3.5.2.7
   4-Imidazolone-5-propanoate + H2O => N-Formimidoyl-L-glutamate + H+  (cytoplasm)
   Genes: WP_001980960.1 or HMPREF1437_RS03950